L-glutamine biosynthesis III in an organism or community that the file does not name
Subsystem of bsubtilis (hollowjellyfish0405/GEM-Analysis-gapseq-AlphaGEM-Zebrafish), a genome-scale metabolic model of an organism or community that the file does not name. It holds 17 reactions and 7 genes.

- H2O + Acetyl-CoA + Oxaloacetate => H+ + CoA + Citrate in the cytosol. acetyl-CoA:oxaloacetate C-acetyltransferase (thioester-hydrolysing) (EC 2.3.3.3, 2.3.3.16, 2.3.3.1, 4.1.3.7), encoded by sp_O34399_O34399 or sp_P39119_P39119 or sp_P39120_P39120 or sp_P45858_P45858. KEGG R00351; MetaNetX MNXR96920.
- Citrate <=> Isocitrate in the cytosol. citrate hydroxymutase (EC 4.2.1.3, 4.2.1.4), no gene assigned. KEGG R01324; MetaNetX MNXR95384.
- NADP + Isocitrate => CO2 + 2-Oxoglutarate + NADPH in the cytosol. Isocitrate:NADP+ oxidoreductase (decarboxylating) (EC 1.1.1.42), encoded by sp_P39126_P39126. KEGG R00267; MetaNetX MNXR100781.
- 2 H+ + 2-Oxoglutarate + L-Glutamine + 2 Reducedferredoxin => 2 L-Glutamate + 2 Oxidizedferredoxin in the cytosol. L-Glutamate:ferredoxin oxidoreductase (transaminating) (EC 1.4.7.1), encoded by sp_P39812_P39812.
- NAD + Isocitrate => CO2 + NADH + 2-Oxoglutarate in the cytosol. Isocitrate:NAD+ oxidoreductase (decarboxylating) (EC 1.1.1.286, 1.1.1.41), encoded by sp_P05645_P05645. KEGG R00709; MetaNetX MNXR100782.
- NADP + Isocitrate <=> H+ + NADPH + Oxalosuccinate in the cytosol. Isocitrate:NADP+ oxidoreductase (decarboxylating) (EC 1.1.1.42), encoded by sp_P39126_P39126. KEGG R01899; MetaNetX MNXR105340.
- H+ + Oxalosuccinate => CO2 + 2-Oxoglutarate in the cytosol. oxalosuccinate carboxy-lyase (2-oxoglutarate-forming) (EC 1.1.1.42), encoded by sp_P39126_P39126. KEGG R00268; MetaNetX MNXR105305.
- NADP + D-threo-Isocitric acid <=> H+ + NADPH + Oxalosuccinate in the cytosol. Isocitrate:NADP+ oxidoreductase (EC 1.1.1.42), encoded by sp_P39126_P39126.
- NADP + D-erythro-Isocitric acid <=> H+ + NADPH + Oxalosuccinate in the cytosol. Isocitrate:NADP+ oxidoreductase (EC 1.1.1.42), encoded by sp_P39126_P39126.
- Isocitrate <=> H2O + cis-Aconitate in the cytosol. isocitrate hydro-lyase (cis-aconitate-forming) (EC 4.2.1.3, 4.2.1.4), no gene assigned. KEGG R01900; MetaNetX MNXR95387.
- Citrate <=> H2O + cis-Aconitate in the cytosol. citrate hydro-lyase (cis-aconitate-forming) (EC 4.2.1.3, 4.2.1.4), no gene assigned. KEGG R01325; MetaNetX MNXR95386.
- D-threo-Isocitric acid <=> H2O + cis-Aconitate in the cytosol. isocitrate hydro-lyase (cis-aconitate-forming) (EC 4.2.1.3, 4.2.1.4), no gene assigned.
- D-erythro-Isocitric acid <=> H2O + cis-Aconitate in the cytosol. isocitrate hydro-lyase (cis-aconitate-forming) (EC 4.2.1.3, 4.2.1.4), no gene assigned.
- Citrate <=> D-threo-Isocitric acid in the cytosol. citrate hydroxymutase (EC 4.2.1.3, 4.2.1.4), no gene assigned.
- NADP + D-threo-Isocitric acid => CO2 + 2-Oxoglutarate + NADPH in the cytosol. Isocitrate:NADP+ oxidoreductase (decarboxylating) (EC 1.1.1.42), encoded by sp_P39126_P39126.
- Citrate <=> D-erythro-Isocitric acid in the cytosol. citrate hydroxymutase (EC 4.2.1.3, 4.2.1.4), no gene assigned.
- NADP + D-erythro-Isocitric acid => CO2 + 2-Oxoglutarate + NADPH in the cytosol. Isocitrate:NADP+ oxidoreductase (decarboxylating) (EC 1.1.1.42), encoded by sp_P39126_P39126.

Genes: sp_P39126_P39126, sp_O34399_O34399, sp_P39119_P39119, sp_P39120_P39120, sp_P45858_P45858, sp_P05645_P05645, sp_P39812_P39812